AGORA2 Enterococcus faecalis UAA906, a genome-scale metabolic model of Enterococcus faecalis UAA906: subsystems with one or two reactions

1. 4-oxalocrotonate tautomerase, EC 5.3.2.6
   2-Hydroxymuconate ⇌ 4-Oxalocrotonate  (cytosol)
   Genes: SCQ_RS14720
Subsystem: Benzoate degradation

1. 4-Nitrophenyl phosphate phosphohydrolase, EC 3.1.3.1, 3.1.3.2, 3.1.3.41
   4-nitrophenyl phosphate(2-) + H2O → H+ + phosphate + 4-Hydroxynitrobenzene, p-Nitrophenol  (cytosol)
   Genes: SCQ_RS15205
Subsystem: Aminobenzoate degradation

1. L-ascorbate 6-phosphate lactonase, EC 3.1.1.-
   L-ascorbate-6-phosphate + H2O → 3-keto-L-gulonate-6-phosphate + H+  (cytosol)
   Genes: SCQ_RS08515
Subsystem: Ascorbate and aldarate metabolism

1. Glucose-1-Phosphate Thymidylyltransferase, EC 2.7.7.24
   dTTP + D-Glucose 1-phosphate + H+ → dTDP-glucose(2-) + Diphosphate  (cytosol)
   Genes: SCQ_RS12525
2. DTDPglucose 4, 6-Dehydratase, EC 4.2.1.46
   dTDP-glucose(2-) → dTDP-4-dehydro-6-deoxy-alpha-D-glucose(2-) + H2O  (cytosol)
   Genes: SCQ_RS12435 or SCQ_RS12515
Subsystem: Nucleotide sugar metabolism

1. glutamyl-tRNA reductase, EC 1.2.1.70
   L-Glutamyl-tRNA(Glu) + H+ + NADPH → L-Glutamate 1-semialdehyde + NADP+ + tRNA (Glu)  (cytosol)
2. Glutamyl-tRNA synthetase, EC 6.1.1.17
   ATP + L-glutamate + tRNA (Glu) → AMP + L-Glutamyl-tRNA(Glu) + Diphosphate  (cytosol)
   Genes: SCQ_RS03730
Subsystem: tRNA Charging

1. GTP Cyclohydrolase I, EC 3.5.4.16
   GTP + H2O → 7,8-dihydroneopterin 3-triphosphate(4-) + Formate + H+  (cytosol)
   Genes: 1157375.3.2637_1.peg
Subsystem: Tetrahydrobiopterin metabolism

1. Carboxylic Acid Dissociation, EC 4.2.1.1
   CO2 + H2O ⇌ H+ + Bicarbonate  (cytosol)
Subsystem: Miscellaneous

1. Cystathionine Gamma-Lyase, EC 4.4.1.1
   H2O + selenomethionine ⇌ 2-Oxobutanoate + Methaneselenol + Ammonium  (cytosol)
   Genes: 1157375.3.298.peg
2. Selenophosphate Synthase, EC 2.7.9.3
   ATP + H2O + Selenide → AMP + phosphate + Selenophosphate  (cytosol)
   Genes: SCQ_RS13620
Subsystem: Selenoamino acid metabolism

1. isochorismatase, EC 3.3.2.1
   H2O + Isochorismate → 2,3-Dihydro-2,3-dihydroxybenzoate + Pyruvate  (cytosol)
   Genes: SCQ_RS15725
Subsystem: Biosynthesis of siderophore group nonribosomal peptides

1. Oxaloacetate Decarboxylase, EC 1.1.1.38, 1.1.1.40, 4.1.1.-, 4.1.1.3
   H+ + Oxaloacetate → CO2 + Pyruvate  (cytosol)
   Genes: SCQ_RS03450 or SCQ_RS03490 or SCQ_RS03485 or SCQ_RS03445
2. ATP:(R)-Glycerate 3-Phosphotransferase Ec:2.7.1.31
   ATP + D-glycerate → 3-Phospho-D-glycerate + ADP + H+  (cytosol)
   Genes: SCQ_RS13980
Subsystem: Unassigned

1. Inorganic Diphosphatase, EC 3.6.1.1
   H2O + Diphosphate → H+ + 2 phosphate  (cytosol)
   Genes: SCQ_RS10540
Subsystem: Oxidative phosphorylation

1. RE1944, EC 2.3.1.65
   ATP + Lipoate ⇌ lipoyl-AMP(1-) + Diphosphate  (cytosol)
   Genes: SCQ_RS14425 or SCQ_RS05475
Subsystem: Lipoate metabolism

1. dTDP-4-dehydrorhamnose reductase, reversible, EC 1.1.1.133
   dTDP-4-dehydro-6-deoxy-L-mannose(2-) + H+ + NADPH ⇌ dTDP-L-rhamnose + NADP+  (cytosol)
   Genes: SCQ_RS12510
Subsystem: Lipopolysaccharide biosynthesis

1. Peptide-methionine thioredoxin-disulfide S-oxidoreductase
   H2O + Peptide-L-methionine + Oxidized thioredoxin ⇌ Peptide-L-methionine (R)-S-oxide + Reduced thioredoxin  (cytosol)
   Genes: SCQ_RS16060
Subsystem: Others

1. Thioredoxin reductase (EC 1.8.1.9)
   H+ + NADPH + Oxidized thioredoxin ⇌ NADP+ + Reduced thioredoxin  (cytosol)
   Genes: SCQ_RS14945 or SCQ_RS09555
Subsystem: Sulfur metabolism